Organism: Mus musculus
Category: Metabolic
Propagated by homology from PW024439

Summary
A triglyceride (TG, triacylglycerol, TAG, or triacylglyceride) is an ester derived from glycerol and three fatty acids. Triglycerides are the main constituents of body fat in humans and other animals, as well as vegetable fat. They are also present in the blood to enable the bidirectional transference of adipose fat and blood glucose from the liver, and are a major component of human skin oils. (Wikipedia) De novo biosynthesis of triglycerides is also known as the phosphatidic acid pathway, and it is mainly associated with the liver and adipose tissue. All membrane-localized enzymes are coloured dark green in the image. First, dihydroxyacetone phosphate (or glycerone phosphate) from glycolysis is used by the cytosolic enzyme glycerol-3-phosphate dehydrogenase [NAD(+)] to synthesize sn-glycerol 3-phosphate. Second, the mitochondrial outer membrane enzyme glycerol-3-phosphate acyltransferase esterifies an acyl-group to the sn-1 position of sn-glycerol 3-phosphate to form 1-acyl-sn-glycerol 3-phosphate (lysophosphatidic acid or LPA). The next three steps are localized to the endoplasmic reticulum membrane. The enzyme 1-acyl-sn-glycerol-3-phosphate acyltransferase converts LPA into phosphatidic acid (1,2-diacyl-sn-glycerol 3-phosphate) by esterifying an acyl-group to the sn-2 position of the glycerol backbone. Next, magnesium-dependent phosphatidate phosphatase catalyzes the conversion of phosphatidic acid into diacylglycerol. Last, the enzyme diacylglycerol O-acyltransferase synthesizes triacylglycerol from diacylglycerol and a fatty acyl-CoA.

Reactions among these elements
1. Dihydroxyacetone phosphate + NADH => Glycerol 3-phosphate + NAD; catalyst: Glycerol-3-phosphate dehydrogenase [NAD(+)], cytoplasmic (Gpd1)
2. Erucoyl-CoA + Glycerol 3-phosphate => Coenzyme A + LysoPA(22:1(13Z)/0:0); catalyst: Glycerol-3-phosphate acyltransferase (Gpam)
3. LysoPA(22:1(13Z)/0:0) + Gondoyl-CoA => Coenzyme A + PA(22:1(13Z)/20:1(11Z)); catalyst: 1-Acyl-sn-glycerol-3-phosphate acyltransferase
4. PA(22:1(13Z)/20:1(11Z)) + Water => DG(22:1(13Z)/20:1(11Z)/0:0) + Phosphate; catalyst: Phosphatidate phosphatase
5. DG(22:1(13Z)/20:1(11Z)/0:0) + Eicosapentaenoyl-CoA => TG(22:1(13Z)/20:1(11Z)/20:5(5Z,8Z,11Z,14Z,17Z)) + Coenzyme A; catalyst: Diacylglycerol O-acyltransferase

Proteins
Glycerol-3-phosphate dehydrogenase [NAD(+)], cytoplasmic (Gpd1, P13707); Glycerol-3-phosphate dehydrogenase [NAD(+)], cytoplasmic (Gpd1, Q5DTS5); Glycerol-3-phosphate acyltransferase; 1-acyl-sn-glycerol-3-phosphate acyltransferase

Genes in the diagram
Gpam, Agpat1, Lpin1, Dgat1

Metabolites
Coenzyme A; DG(22:1(13Z)/20:1(11Z)/0:0); Dihydroxyacetone phosphate; Eicosapentaenoyl-CoA; Erucoyl-CoA; Glycerol 3-phosphate; Gondoyl-CoA; Hydrogen Ion; LysoPA(22:1(13Z)/0:0); NAD; NADH; PA(22:1(13Z)/20:1(11Z)); Phosphate; TG(22:1(13Z)/20:1(11Z)/20:5(5Z,8Z,11Z,14Z,17Z)); Water

Pathway: De Novo Triacylglycerol Biosynthesis TG(22:1(13Z)/20:1(11Z)/20:5(5Z,8Z,11Z,14Z,17Z)) (PW138594)